Pathway: beta-Lactam resistance - rtea
KEGG pathway rtea01501
Organism: rtea
Derived from the reference map by orthology, which does not show that the pathway is active here.
Class: Human Diseases > Drug resistance: antimicrobial

[Interactions and regulation (reference wiring, genes placed by orthology)]
* HK414_01270 [penP] inhibits beta-Lactam antibiotics.
* beta-Lactam antibiotics inhibits HK414_11585 [mrcA] and HK414_15740 [acrA].

[Genes]
* HK414_01270: hypothetical protein [K17836; EC 3.5.2.6]
* HK414_15740: efflux RND transporter periplasmic adaptor subunit [K03585]
* HK414_11585: penicillin-binding protein [K05366; EC 2.4.99.28, 3.4.16.4]
